AGORA2 Pseudomonas putida H8234: Pyrimidine synthesis
Organism: Pseudomonas putida H8234
9 reactions and 18 genes.
Reactions are grouped by the subsystem they have in other AGORA2 strains.

1. Carbamoyl-Phosphate Synthase (Glutamine-Hydrolysing), EC 6.3.5.5
   2 ATP + L-glutamine + H2O + Bicarbonate → 2 ADP + Carbamoyl phosphate + L-glutamate + 2 H+ + phosphate  (cytoplasm)
   Genes: 1331671.3.5469_1.peg or 1331671.3.5470_4.peg

2. aspartate carbamoyltransferase, EC 2.1.3.2
   L-aspartate + Carbamoyl phosphate → N-Carbamoyl-L-aspartate + H+ + phosphate  (cytoplasm)
   Genes: 1331671.3.5856_5.peg

3. Dihydroorotase, EC 3.5.2.3
   (S)-dihydroorotate + H2O ⇌ N-Carbamoyl-L-aspartate + H+  (cytoplasm)
   Genes: 1331671.3.5043_6.peg or 1331671.3.5857_6.peg

4. CTP Synthase (Glutamine), EC 6.3.4.2
   ATP + L-glutamine + H2O + UTP → ADP + CTP + L-glutamate + 2 H+ + phosphate  (cytoplasm)
   Genes: 1331671.3.1107_19.peg

5. dihydoorotic acid dehydrogenase (quinone8), EC 1.3.5.2
   (S)-dihydroorotate + Ubiquinone-8 → Orotate + Ubiquinol-8  (cytoplasm)
   Genes: 1331671.3.1510_7.peg

6. Orotidine-5-phosphate pyrophosphate phosphoribosyltransferase, EC 2.4.2.10
   Orotate + 5-Phospho-alpha-D-ribose 1-diphosphate → Orotidine 5-phosphate + Diphosphate  (cytoplasm)
   Genes: 1331671.3.6151_13.peg

7. Orotidine-5-Phosphate Decarboxylase, EC 4.1.1.23
   H+ + Orotidine 5-phosphate → CO2 + UMP  (cytoplasm)
   Genes: 1331671.3.1298_14.peg

8. dihydroorotic acid (menaquinone-8), EC 1.3.5.2
   (S)-dihydroorotate + Menaquinone 8 → Menaquinol 8 + Orotate  (cytoplasm)
   Genes: 1331671.3.1510_7.peg

9. yUMP synthetase, EC 4.2.1.70
   alpha-D-Ribose 5-phosphate + uracil ⇌ H2O + Pseudouridine 5-phosphate  (cytoplasm)
   Genes: (L483_RS27575 and (L483_RS07220 or L483_RS24980)) or (L483_RS06140 and L483_RS25875 and L483_RS03215 and L483_RS24080 and L483_RS06985 and L483_RS28460)